A KEGG organism pathway
Organism: Chlorobium phaeobacteroides DSM 266 (Prokaryotes > Bacteria > Chlorobiota > Chlorobium)
Genes are placed on KEGG's reference pathway by orthology. The organism may not use every step.

Reactions
  Trinitrotoluene => 4-Hydroxylamino-2,6-dinitrotoluene. Trinitrotoluene + 2 NADPH + 2 H+ <=> 4-Hydroxylamino-2,6-dinitrotoluene + 2 NADP+ + H2O (R08014, EC 1.-.-.-). Catalysed by N-ethylmaleimide reductase: Cpha266_1567.
  2,4-Diamino-6-nitrotoluene <=> 2,4-Diamino-6-hydroxylaminotoluene (R08034, EC 1.12.99.6, 1.2.7.4). Catalysed by anaerobic carbon-monoxide dehydrogenase catalytic subunit: Cpha266_0149; hydrogenase large subunit: Cpha266_0973; hydrogenase small subunit: Cpha266_0972.
  2,4-Diamino-6-hydroxylaminotoluene <=> 2,4,6-Triaminotoluene (R08035, EC 1.8.1.22). Catalysed by dissimilatory sulfite reductase alpha subunit: Cpha266_0128; dissimilatory sulfite reductase beta subunit: Cpha266_0129; dissimilatory sulfite reductase flavoprotein subunit: Cpha266_0130.
  Trinitrotoluene => 4-Hydroxylamino-2,6-dinitrotoluene. Trinitrotoluene + 2 NADH + 2 H+ <=> 4-Hydroxylamino-2,6-dinitrotoluene + 2 NAD+ + H2O (R08017, EC 1.-.-.-). Catalysed by N-ethylmaleimide reductase: Cpha266_1567.
  Trinitrotoluene => 2-Hydroxylamino-4,6-dinitrotoluene. Trinitrotoluene + 2 NADH + 2 H+ <=> 2-Hydroxylamino-4,6-dinitrotoluene + 2 NAD+ + H2O (R08042, EC 1.-.-.-). Catalysed by N-ethylmaleimide reductase: Cpha266_1567.

This pathway is Nitrotoluene degradation - Chlorobium phaeobacteroides DSM 266.
KEGG pathway cph00633
Class: Metabolism > Xenobiotics biodegradation and metabolism
